One subsystem of AGORA2 Bifidobacterium pseudocatenulatum DSM 20438, a genome-scale metabolic model of Bifidobacterium pseudocatenulatum DSM 20438, version 2.01: 10 reactions and 8 genes.

reaction | equation | compartment | EC | gene rule | PMID
arabinotriose arabinosidase | Arabinotriose + 2 H2O => 3 L-arabinose | extracellular space | 3.2.1.55 | 547043.6.peg.108 or 547043.6.peg.1701 or 547043.6.peg.752 | -
Arabinoxylan degradation, gut microbiota specific | Arabinoxylan + 53 H2O => 18 L-arabinose + 3 D-Galactose + 3 D-glucose + 30 aldehydo-D-xylose | extracellular space | - | - | -
Beta-2-1 fructan degradation, extracellular | 2 H2O + Kestose (2 fru, 1 glc inulin-type fructo-oligosaccharide) => 2 D-Fructose + D-glucose | extracellular space | 3.2.1.65 | - | -
Beta-2-1 fructan degradation, extracellular | 4 H2O + Kestopentaose (4 fru, 1 glc inulin-type fructo-oligosaccharide) => 4 D-Fructose + D-glucose | extracellular space | 3.2.1.65 | - | -
Beta-2-1 fructan degradation, extracellular | 3 H2O + Kestotetraose (3 fru, 1 glc inulin-type fructo-oligosaccharide) => 3 D-Fructose + D-glucose | extracellular space | 3.2.1.65 | - | -
a-galactosidase (stachyose) | H2O + Stachyose <=> D-Galactose + Raffinose | cytosol | 3.2.1.22 | 547043.6.peg.1705 or 547043.6.peg.1859 | -
Raffinose galactohydrolase | H2O + Raffinose => D-Galactose + Sucrose | cytosol | 3.2.1.22 | 547043.6.peg.1705 or 547043.6.peg.1859 | -
sucrose hydrolyzing enzyme | H2O + Sucrose => D-Fructose + D-glucose | cytosol | 3.2.1.26 | 547043.6.peg.1864 or 547043.6.peg.828 | -
raffinose hydrolyzing enzyme | H2O + Raffinose => D-Fructose + Melibiose | cytosol | 3.2.1.26 | 547043.6.peg.695 | -
a-galactosidase (melibiose) | H2O + Melibiose => D-Galactose + D-glucose | cytosol | 3.2.1.22 | 547043.6.peg.1705 or 547043.6.peg.1859 | -

Subsystem: Plant polysaccharide degradation